Pathway: Ascorbate and aldarate metabolism - Shewanella sp. MR-4
KEGG pathway she00053
Organism: Shewanella sp. MR-4 (Prokaryotes > Bacteria > other Gammaproteobacteria > Shewanella)
Genes are placed on KEGG's reference pathway by orthology. The organism may not use every step.
Class: Metabolism > Carbohydrate metabolism

UDP-GlcA/GalA biosynthesis, UDP-Glc => UDP-GlcA => UDP-GalA (module M00999, complete in this genome)
1. UDP-glucose => UDP-glucuronate. UDP-glucose + H2O + 2 NAD+ <=> UDP-glucuronate + 2 NADH + 2 H+ (R00286, EC 1.1.1.22). Catalysed by UDPglucose 6-dehydrogenase: Shewmr4_3885, Shewmr4_1330.
2. UDP-glucuronate <=> UDP-D-galacturonate (R01385, EC 5.1.3.6). Catalysed by UDP-glucuronate 4-epimerase: Shewmr4_3886.

Further reactions
L-Ribulose 5-phosphate <=> D-Xylulose 5-phosphate (R05850, EC 5.1.3.4). Catalysed by L-ribulose-5-phosphate 4-epimerase: Shewmr4_1978.
L-Arabinonate <=> 2-Dehydro-3-deoxy-L-arabinonate. L-Arabinonate <=> 2-Dehydro-3-deoxy-L-arabinonate + H2O (R02522, EC 4.2.1.25). Catalysed by L-arabonate dehydrase: Shewmr4_1983.

Modules complete in this genome
UDP-GlcA/GalA biosynthesis, UDP-Glc => UDP-GlcA => UDP-GalA (M00999)
